Metabolic pathways - Halioglobus japonicus (part 7 of 7)
KEGG pathway hja01100
Organism: Halioglobus japonicus (Prokaryotes > Bacteria > other Gammaproteobacteria > Halioglobus)
Projected from a reference pathway through KEGG orthologs, so not all of it need apply to this organism.

Further reactions
N-Methylhydantoin <=> N-Carbamoylsarcosine. ATP + N-Methylhydantoin + 2 H2O <=> ADP + Orthophosphate + N-Carbamoylsarcosine (R03187, EC 3.5.2.14). Catalysed by N-methylhydantoinase B: BST95_13480.
L-Glutamate 5-semialdehyde <=> L-Glutamate. L-Glutamate 5-semialdehyde + NAD+ + H2O <=> L-Glutamate + NADH + H+ (R00245, EC 1.2.1.88). Catalysed by RHH-type transcriptional regulator, proline utilization regulon repressor / proline dehydrogenase / delta 1-pyrroline-5-carboxylate dehydrogenase: BST95_15320.
3'-Phosphoadenylyl sulfate <=> Adenylyl sulfate. 3'-Phosphoadenylyl sulfate + H2O <=> Adenylyl sulfate + Orthophosphate (R00508, EC 3.1.3.7). Catalysed by 3'(2'), 5'-bisphosphate nucleotidase: BST95_19195.
UDP-L-arabinose <=> UDP-L-arabinofuranose (R09009, EC 5.4.99.9). Catalysed by UDP-galactopyranose mutase: BST95_01245.
Lactose <=> alpha-D-Glucose + D-Galactose. Lactose + H2O <=> alpha-D-Glucose + D-Galactose (R01678, EC 3.2.1.23). Catalysed by beta-galactosidase: lacZ (BST95_07840).
sn-Glycerol 3-phosphate <=> Glycerone phosphate. sn-Glycerol 3-phosphate + NAD+ <=> Glycerone phosphate + NADH + H+ (R00842, EC 1.1.1.94). Catalysed by glycerol-3-phosphate dehydrogenase (NAD(P)+): BST95_04865, BST95_11925.
sn-Glycerol 3-phosphate <=> Glycerone phosphate. sn-Glycerol 3-phosphate + NADP+ <=> Glycerone phosphate + NADPH + H+ (R00844, EC 1.1.1.94). Catalysed by glycerol-3-phosphate dehydrogenase (NAD(P)+): BST95_04865, BST95_11925.
sn-Glycerol 3-phosphate <=> Glycerol. ATP + Glycerol <=> ADP + sn-Glycerol 3-phosphate (R00847, EC 2.7.1.30). Catalysed by glycerol kinase: BST95_10030.
sn-Glycerol 3-phosphate <=> Glycerone phosphate. sn-Glycerol 3-phosphate + FAD <=> Glycerone phosphate + FADH2 (R00848, EC 1.1.5.3). Catalysed by glycerol-3-phosphate dehydrogenase: BST95_04600.
1-Organyl-2-lyso-sn-glycero-3-phosphocholine <=> 1-Radyl-2-acyl-sn-glycero-3-phosphocholine. 1-Radyl-2-acyl-sn-glycero-3-phosphocholine + H2O <=> 1-Organyl-2-lyso-sn-glycero-3-phosphocholine + Carboxylate (R07387, EC 3.1.1.4). Catalysed by phospholipase A1/A2: BST95_01390; TAG lipase / steryl ester hydrolase / phospholipase A2 / LPA acyltransferase: BST95_13390, BST95_14520, BST95_15930.
1,2-Diacyl-sn-glycerol <=> Phosphatidate. ATP + 1,2-Diacyl-sn-glycerol <=> ADP + Phosphatidate (R02240, EC 2.7.1.107). Catalysed by diacylglycerol kinase (ATP): BST95_06725, BST95_17930.
N-Acetyl-D-glucosamine 6-phosphate <=> D-Glucosamine 6-phosphate. N-Acetyl-D-glucosamine 6-phosphate + H2O <=> D-Glucosamine 6-phosphate + Acetate (R02059, EC 3.5.1.25). Catalysed by N-acetylglucosamine-6-phosphate deacetylase: BST95_08040.
1-Aminocyclopropane-1-carboxylate <=> 2-Oxobutanoate. 1-Aminocyclopropane-1-carboxylate + H2O <=> 2-Oxobutanoate + Ammonia (R00997, EC 3.5.99.7). Catalysed by 1-aminocyclopropane-1-carboxylate deaminase: BST95_10165.
Taurocholate <=> Cholic acid. Taurocholate + H2O <=> Cholic acid + Taurine (R02797, EC 3.5.1.24). Catalysed by choloylglycine hydrolase: BST95_01440.
Glycocholate <=> Cholic acid. Glycocholate + H2O <=> Cholic acid + Glycine (R05835, EC 3.5.1.24). Catalysed by choloylglycine hydrolase: BST95_01440.
Globotriaosylceramide <=> Globoside. H2O + Globoside <=> N-Acetyl-D-galactosamine + Globotriaosylceramide (R05963, EC 3.2.1.52). Catalysed by hexosaminidase: BST95_07990, BST95_08020.
GM3 <=> GM2. GM2 + H2O <=> GM3 + N-Acetyl-D-galactosamine (R06004, EC 3.2.1.52). Catalysed by hexosaminidase: BST95_07990, BST95_08020.
CDP-diacylglycerol <=> Phosphatidylglycerophosphate. CDP-diacylglycerol + sn-Glycerol 3-phosphate <=> CMP + Phosphatidylglycerophosphate (R01801, EC 2.7.8.5). Catalysed by CDP-diacylglycerol---glycerol-3-phosphate 3-phosphatidyltransferase: BST95_11520.
Phosphatidylglycerophosphate <=> Phosphatidylglycerol. Phosphatidylglycerophosphate + H2O <=> Phosphatidylglycerol + Orthophosphate (R02029, EC 3.1.3.27). Catalysed by phosphatidylglycerophosphatase A: BST95_00050.
Cardiolipin <=> Phosphatidylglycerol. 2 Phosphatidylglycerol <=> Cardiolipin + Glycerol (R07390, EC 2.7.8.-). Catalysed by cardiolipin synthase A/B: BST95_17270.
Cardiolipin <=> Phosphatidylglycerol. Phosphatidylglycerol + Phosphatidylethanolamine <=> Cardiolipin + Ethanolamine (R11062, EC 2.7.8.-). Catalysed by cardiolipin synthase C: BST95_02970, BST95_05245, BST95_05260.
D-Glucose 6-phosphate <=> D-Glucose. ATP + D-Glucose <=> ADP + D-Glucose 6-phosphate (R00299, EC 2.7.1.2). Catalysed by glucokinase: BST95_04130.
D-Glucose 6-phosphate <=> D-Fructose 6-phosphate (R00771, EC 5.3.1.9). Catalysed by glucose-6-phosphate isomerase: BST95_05775.
Lactosylceramide <=> Glucosylceramide. Lactosylceramide + H2O <=> Glucosylceramide + D-Galactose (R03355, EC 3.2.1.23). Catalysed by beta-galactosidase: lacZ.
Lactosylceramide sulfate <=> Gangliotriaosylceramide-II3 sulfate. Gangliotriaosylceramide-II3 sulfate + H2O <=> Lactosylceramide sulfate + N-Acetyl-D-galactosamine (R12963, EC 3.2.1.52). Catalysed by hexosaminidase: BST95_07990, BST95_08020.
Glutathione <=> Cys-Gly. Glutathione + H2O <=> Cys-Gly + L-Glutamate (R00494, EC 3.4.19.13). Catalysed by gamma-glutamyltranspeptidase / glutathione hydrolase: BST95_04480, BST95_12880, BST95_18645.
Cys-Gly <=> Glycine + L-Cysteine. Cys-Gly + H2O <=> L-Cysteine + Glycine (R00899, EC 3.4.11.1, 3.4.11.2, 3.4.13.-). Catalysed by leucyl aminopeptidase: BST95_09430; aminopeptidase N: BST95_10200; dipeptidase D: BST95_06985.
Glutathione <=> (5-L-Glutamyl)-L-amino acid. Glutathione + L-Amino acid <=> Cys-Gly + (5-L-Glutamyl)-L-amino acid (R01262, EC 2.3.2.2). Catalysed by gamma-glutamyltranspeptidase / glutathione hydrolase: BST95_04480, BST95_12880, BST95_18645.
Glutathione <=> R-S-Glutathione. RX + Glutathione <=> Halide + R-S-Glutathione (R03522, EC 2.5.1.18). Catalysed by glutathione S-transferase: BST95_00275, BST95_01875, BST95_12015, BST95_13130, BST95_14315.
R-S-Glutathione <=> R-S-Cysteinylglycine. R-S-Glutathione + H2O <=> R-S-Cysteinylglycine + L-Glutamate (R03916, EC 2.3.2.2). Catalysed by gamma-glutamyltranspeptidase / glutathione hydrolase: BST95_04480, BST95_12880, BST95_18645.
R-S-Cysteinylglycine <=> S-Substituted L-cysteine. R-S-Cysteinylglycine + H2O <=> S-Substituted L-cysteine + Glycine (R04951, EC 3.4.11.1, 3.4.11.2, 3.4.13.-). Catalysed by leucyl aminopeptidase: BST95_09430; aminopeptidase N: BST95_10200; dipeptidase D: BST95_06985.
Glutathione disulfide <=> Glutathione. 2 Glutathione + NADP+ <=> Glutathione disulfide + NADPH + H+ (R00115, EC 1.8.1.7). Catalysed by glutathione reductase (NADPH): BST95_04295.
Glutathione <=> 5-Oxoproline + Cys-Gly. Glutathione <=> Cys-Gly + 5-Oxoproline (R11861, EC 4.3.2.7). Catalysed by glutathione-specific gamma-glutamylcyclotransferase: BST95_14355.
Glutathione disulfide <=> Glutathione. Hydrogen peroxide + 2 Glutathione <=> Glutathione disulfide + 2 H2O (R00274, EC 1.11.1.9). Catalysed by glutathione peroxidase: BST95_01885, BST95_18905.
Glutathione disulfide <=> Glutathione. 2 Glutathione + ROOH <=> Glutathione disulfide + H2O + ROH (R12578, EC 1.11.1.27). Catalysed by glutaredoxin/glutathione-dependent peroxiredoxin: BST95_06590.
L-Fuculose 1-phosphate <=> Glycerone phosphate. L-Fuculose 1-phosphate <=> Glycerone phosphate + (S)-Lactaldehyde (R02262, EC 4.1.2.17). Catalysed by L-fuculose-phosphate aldolase: BST95_15255.
4-Hydroxy-2-oxoglutarate <=> Glyoxylate. 4-Hydroxy-2-oxoglutarate <=> Pyruvate + Glyoxylate (R00470, EC 4.1.3.42). Catalysed by 2-dehydro-3-deoxyphosphogluconate aldolase / (4S)-4-hydroxy-2-oxoglutarate aldolase: BST95_09360.
L-Asparagine <=> L-Aspartate. L-Asparagine + H2O <=> L-Aspartate + Ammonia (R00485, EC 3.5.1.1). Catalysed by L-asparaginase: ansB (BST95_05295), ansB (BST95_13575); L-asparaginase / beta-aspartyl-peptidase: BST95_15235.
ITP <=> IMP. ITP + H2O <=> IMP + Diphosphate (R00720, EC 3.6.1.66). Catalysed by XTP/dITP diphosphohydrolase: BST95_03370; nucleoside triphosphate diphosphatase: BST95_09770.
ITP <=> IDP. ATP + IDP <=> ADP + ITP (R00722, EC 2.7.4.6). Catalysed by nucleoside-diphosphate kinase: BST95_16935.
Ethanol <=> Acetaldehyde. Ethanol + NAD+ <=> Acetaldehyde + NADH + H+ (R00754, EC 1.1.1.1). Catalysed by S-(hydroxymethyl)glutathione dehydrogenase / alcohol dehydrogenase: BST95_14095.
D-Ribose <=> D-Ribose 5-phosphate. ATP + D-Ribose <=> ADP + D-Ribose 5-phosphate (R01051, EC 2.7.1.15). Catalysed by ribokinase: BST95_08160.
ADP-ribose <=> D-Ribose 5-phosphate. ADP-ribose + H2O <=> AMP + D-Ribose 5-phosphate (R01054, EC 3.6.1.13, 3.6.1.-). Catalysed by ADP-ribose diphosphatase: BST95_02860, nudF (BST95_06180).
Butanal <=> Butanoyl-CoA. Butanal + CoA + NAD+ <=> Butanoyl-CoA + NADH + H+ (R01172, EC 1.2.1.10, 1.2.1.87). Catalysed by acetaldehyde/propanal dehydrogenase: BST95_09510.
O-Acetyl-L-homoserine <=> L-Homocysteine. O-Acetyl-L-homoserine + Hydrogen sulfide <=> L-Homocysteine + Acetate (R01287, EC 2.5.1.49). Catalysed by O-acetylhomoserine (thiol)-lyase: BST95_14040.
2-Oxosuccinamate <=> Oxaloacetate. 2-Oxosuccinamate + H2O <=> Oxaloacetate + Ammonia (R00348, EC 3.5.1.3). Catalysed by omega-amidase: BST95_18085.
Cob(I)alamin <=> Cobamide coenzyme. ATP + Cob(I)alamin <=> Triphosphate + Cobamide coenzyme (R01492, EC 2.5.1.17). Catalysed by cob(I)alamin adenosyltransferase: BST95_14000.
Deoxycytidine <=> dCMP. dCMP + H2O <=> Deoxycytidine + Orthophosphate (R01664, EC 3.1.3.5). Catalysed by 5'-nucleotidase: BST95_12135; 5'/3'-nucleotidase: BST95_05235.
(R)-S-Lactoylglutathione <=> (R)-Lactate. (R)-S-Lactoylglutathione + H2O <=> Glutathione + (R)-Lactate (R01736, EC 3.1.2.6). Catalysed by hydroxyacylglutathione hydrolase: BST95_00825, BST95_12435.
O-Acetyl-L-homoserine <=> L-Homoserine. Acetyl-CoA + L-Homoserine <=> CoA + O-Acetyl-L-homoserine (R01776, EC 2.3.1.31). Catalysed by homoserine O-acetyltransferase/O-succinyltransferase: BST95_03385.
D-Glucosamine <=> D-Glucosamine 6-phosphate. ATP + D-Glucosamine <=> ADP + D-Glucosamine 6-phosphate (R01961, EC 2.7.1.8). Catalysed by glucosamine kinase: BST95_07995.
O-Acetyl-L-homoserine <=> L-Homocysteine. O-Acetyl-L-homoserine + Thiosulfate + Thioredoxin + H+ <=> L-Homocysteine + Sulfite + Thioredoxin disulfide + Acetate (R02026). Catalysed by O-acetylhomoserine (thiol)-lyase: BST95_14040.
Imidazole-4-acetaldehyde <=> Imidazole-4-acetate. Imidazole-4-acetaldehyde + NAD+ + H2O <=> Imidazole-4-acetate + NADH + H+ (R04065, EC 1.2.1.3). Catalysed by aldehyde dehydrogenase (NAD+): BST95_10025, BST95_14125.
Arachidonate <=> Phosphatidylcholine. Phosphatidylcholine + H2O <=> 1-Acyl-sn-glycero-3-phosphocholine + Arachidonate (R01317, EC 3.1.1.4). Catalysed by phospholipase A1/A2: BST95_01390; TAG lipase / steryl ester hydrolase / phospholipase A2 / LPA acyltransferase: BST95_13390, BST95_14520, BST95_15930.
Nicotinamide-beta-riboside <=> Nicotinamide D-ribonucleotide. Nicotinamide D-ribonucleotide + H2O <=> Nicotinamide-beta-riboside + Orthophosphate (R02323, EC 3.1.3.5). Catalysed by 5'-nucleotidase: BST95_12135; 5'/3'-nucleotidase: BST95_05235.
Nicotinamide D-ribonucleotide <=> NAD+. NAD+ + H2O <=> AMP + Nicotinamide D-ribonucleotide (R00103, EC 3.6.1.22, 3.6.1.9). Catalysed by NAD+ diphosphatase: BST95_12460; nucleoside triphosphate diphosphatase: BST95_09770.
Nicotinamide D-ribonucleotide <=> NAD+. ATP + Nicotinamide D-ribonucleotide <=> Diphosphate + NAD+ (R00137, EC 2.7.7.18). Catalysed by nicotinate-nucleotide adenylyltransferase: BST95_06890.
Deoxyuridine <=> dUMP. dUMP + H2O <=> Deoxyuridine + Orthophosphate (R02102, EC 3.1.3.5). Catalysed by 5'-nucleotidase: BST95_12135; 5'/3'-nucleotidase: BST95_05235.
(R)-S-Lactoylglutathione <=> Methylglyoxal. (R)-S-Lactoylglutathione <=> Glutathione + Methylglyoxal (R02530, EC 4.4.1.5). Catalysed by lactoylglutathione lyase: BST95_03530, BST95_06020.
Prostaglandin F2alpha <=> Prostaglandin E2. Prostaglandin F2alpha + NADP+ <=> Prostaglandin E2 + NADPH + H+ (R02581, EC 1.1.1.184). Catalysed by carbonyl reductase 3: BST95_12620.
N-Trimethyl-2-aminoethylphosphonate <=> CMP-N-trimethyl-2-aminoethylphosphonate. CTP + N-Trimethyl-2-aminoethylphosphonate <=> Diphosphate + CMP-N-trimethyl-2-aminoethylphosphonate (R02590, EC 2.7.7.15). Catalysed by choline-phosphate cytidylyltransferase: BST95_00010, BST95_19265, BST95_19385.
beta-D-Fructose 6-phosphate <=> alpha-D-Glucose 6-phosphate. alpha-D-Glucose 6-phosphate <=> beta-D-Fructose 6-phosphate (R02740, EC 5.3.1.9). Catalysed by glucose-6-phosphate isomerase: BST95_05775.
2-Deoxy-D-ribose 5-phosphate <=> Deoxyribose. 2-Deoxy-D-ribose 5-phosphate + ADP <=> Deoxyribose + ATP (R02750, EC 2.7.1.15). Catalysed by ribokinase: BST95_08160.
3-Oxoacyl-[acyl-carrier protein] <=> (3R)-3-Hydroxyacyl-[acyl-carrier protein]. (3R)-3-Hydroxyacyl-[acyl-carrier protein] + NADP+ <=> 3-Oxoacyl-[acyl-carrier protein] + NADPH + H+ (R02767, EC 1.1.1.100). Catalysed by 3-oxoacyl-[acyl-carrier protein] reductase: BST95_08570, BST95_10830, fabG, BST95_16615.
(3R)-3-Hydroxyacyl-[acyl-carrier protein] <=> trans-2,3-Dehydroacyl-[acyl-carrier protein]. (3R)-3-Hydroxyacyl-[acyl-carrier protein] <=> trans-2,3-Dehydroacyl-[acyl-carrier protein] + H2O (R10208, EC 4.2.1.59). Catalysed by 3-hydroxyacyl-[acyl-carrier protein] dehydratase / trans-2-decenoyl-[acyl-carrier protein] isomerase: BST95_05755; 3-hydroxyacyl-[acyl-carrier-protein] dehydratase: BST95_08760.
UDP-N-acetylmuramoyl-L-alanine <=> UDP-N-acetylmuramoyl-L-alanyl-D-glutamate. ATP + UDP-N-acetylmuramoyl-L-alanine + D-Glutamate <=> ADP + Orthophosphate + UDP-N-acetylmuramoyl-L-alanyl-D-glutamate (R02783, EC 6.3.2.9). Catalysed by UDP-N-acetylmuramoylalanine--D-glutamate ligase: BST95_17520.
UDP-N-acetylmuramoyl-L-alanyl-gamma-D-glutamyl-L-lysine <=> UDPMurNAc(oyl-L-Ala-D-gamma-Glu-L-Lys-D-Ala-D-Ala). ATP + UDP-N-acetylmuramoyl-L-alanyl-gamma-D-glutamyl-L-lysine + D-Alanyl-D-alanine <=> ADP + Orthophosphate + UDPMurNAc(oyl-L-Ala-D-gamma-Glu-L-Lys-D-Ala-D-Ala) (R04573, EC 6.3.2.10). Catalysed by UDP-N-acetylmuramoyl-tripeptide--D-alanyl-D-alanine ligase: BST95_17530.
UDPMurNAc(oyl-L-Ala-D-gamma-Glu-L-Lys-D-Ala-D-Ala) <=> MurAc(oyl-L-Ala-D-gamma-Glu-L-Lys-D-Ala-D-Ala)-diphospho-undecaprenol. UDPMurNAc(oyl-L-Ala-D-gamma-Glu-L-Lys-D-Ala-D-Ala) + di-trans,poly-cis-Undecaprenyl phosphate <=> UMP + MurAc(oyl-L-Ala-D-gamma-Glu-L-Lys-D-Ala-D-Ala)-diphospho-undecaprenol (R05629, EC 2.7.8.13). Catalysed by phospho-N-acetylmuramoyl-pentapeptide-transferase: BST95_17525.
MurAc(oyl-L-Ala-D-gamma-Glu-L-Lys-D-Ala-D-Ala)-diphospho-undecaprenol <=> Undecaprenyl-diphospho-N-acetylmuramoyl-(N-acetylglucosamine)-L-alanyl-gamma-D-glutamyl-L-lysyl-D-alanyl-D-alanine. MurAc(oyl-L-Ala-D-gamma-Glu-L-Lys-D-Ala-D-Ala)-diphospho-undecaprenol + UDP-N-acetyl-alpha-D-glucosamine <=> Undecaprenyl-diphospho-N-acetylmuramoyl-(N-acetylglucosamine)-L-alanyl-gamma-D-glutamyl-L-lysyl-D-alanyl-D-alanine + UDP (R05662, EC 2.4.1.227). Catalysed by UDP-N-acetylglucosamine--N-acetylmuramyl-(pentapeptide) pyrophosphoryl-undecaprenol N-acetylglucosamine transferase: BST95_17510.
XTP <=> Xanthosine 5'-phosphate. XTP + H2O <=> Xanthosine 5'-phosphate + Diphosphate (R02720, EC 3.6.1.66). Catalysed by XTP/dITP diphosphohydrolase: BST95_03370.
Pantetheine <=> Pantetheine 4'-phosphate. ATP + Pantetheine <=> ADP + Pantetheine 4'-phosphate (R02971, EC 2.7.1.33). Catalysed by type III pantothenate kinase: BST95_19115.
UDP-N-acetylmuramoyl-L-alanine <=> UDP-N-acetylmuramate. ATP + UDP-N-acetylmuramate + L-Alanine <=> ADP + Orthophosphate + UDP-N-acetylmuramoyl-L-alanine (R03193, EC 6.3.2.8). Catalysed by UDP-N-acetylmuramate--alanine ligase: BST95_17505.
4-Trimethylammoniobutanal <=> 4-Trimethylammoniobutanoate. 4-Trimethylammoniobutanal + NAD+ + H2O <=> 4-Trimethylammoniobutanoate + NADH + H+ (R03283, EC 1.2.1.3). Catalysed by aldehyde dehydrogenase (NAD+): BST95_10025, BST95_14125.
2-Carboxy-2,5-dihydro-5-oxofuran-2-acetate <=> 2-Oxo-2,3-dihydrofuran-5-acetate. 2-Carboxy-2,5-dihydro-5-oxofuran-2-acetate <=> 2-Oxo-2,3-dihydrofuran-5-acetate + CO2 (R03470, EC 4.1.1.44). Catalysed by 4-carboxymuconolactone decarboxylase: BST95_11695, BST95_14140.
3'-AMP <=> Adenosine. 3'-AMP + H2O <=> Adenosine + Orthophosphate (R01562, EC 3.1.3.6). Catalysed by 5'/3'-nucleotidase: BST95_05235.
3'-UMP <=> Uridine. 3'-UMP + H2O <=> Uridine + Orthophosphate (R01877, EC 3.1.3.6). Catalysed by 5'/3'-nucleotidase: BST95_05235.
Carbamate <=> Carbamoyl phosphate. ATP + Carbamate <=> ADP + Carbamoyl phosphate (R01395, EC 6.3.5.5). Catalysed by carbamoyl-phosphate synthase large subunit: carB; carbamoyl-phosphate synthase small subunit: BST95_18640.
Linoleate <=> Phosphatidylcholine. Phosphatidylcholine + H2O <=> 1-Acyl-sn-glycero-3-phosphocholine + Linoleate (R07064, EC 3.1.1.4). Catalysed by phospholipase A1/A2: BST95_01390; TAG lipase / steryl ester hydrolase / phospholipase A2 / LPA acyltransferase: BST95_13390, BST95_14520, BST95_15930.
Glutaminyl-tRNA <=> L-Glutamine. ATP + L-Glutamine + tRNA(Gln) <=> AMP + Diphosphate + Glutaminyl-tRNA (R03652, EC 6.1.1.18). Catalysed by glutaminyl-tRNA synthetase: BST95_11195.
Phylloquinone <=> Phylloquinol. Phylloquinone + NADH + H+ <=> Phylloquinol + NAD+ (R03816, EC 1.6.5.2). Catalysed by NAD(P)H dehydrogenase (quinone): BST95_17945.
Glutaminyl-tRNA <=> L-Glutamyl-tRNA(Gln). Glutaminyl-tRNA + L-Glutamate + Orthophosphate + ADP <=> L-Glutamyl-tRNA(Gln) + L-Glutamine + ATP + H2O (R03905, EC 6.3.5.7). Catalysed by aspartyl-tRNA(Asn)/glutamyl-tRNA(Gln) amidotransferase subunit A: BST95_17775; aspartyl-tRNA(Asn)/glutamyl-tRNA(Gln) amidotransferase subunit B: gatB (BST95_17780); aspartyl-tRNA(Asn)/glutamyl-tRNA(Gln) amidotransferase subunit C: BST95_17770.
3'-CMP <=> Cytidine. 3'-CMP + H2O <=> Cytidine + Orthophosphate (R02370, EC 3.1.3.6). Catalysed by 5'/3'-nucleotidase: BST95_05235.
2-Hydroxyglutarate <=> 2-Hydroxyglutaryl-CoA. Acetyl-CoA + 2-Hydroxyglutarate <=> Acetate + 2-Hydroxyglutaryl-CoA (R04000, EC 2.8.3.12). Catalysed by glutaconate CoA-transferase, subunit B: BST95_08525.
3-Hydroxyisovaleryl-CoA <=> 3-Methylcrotonyl-CoA. 3-Hydroxyisovaleryl-CoA <=> 3-Methylcrotonyl-CoA + H2O (R04137, EC 4.2.1.17). Catalysed by 3-hydroxyacyl-CoA dehydrogenase / enoyl-CoA hydratase / 3-hydroxybutyryl-CoA epimerase: BST95_05640, BST95_12545; 3-hydroxyacyl-CoA dehydrogenase / enoyl-CoA hydratase / 3-hydroxybutyryl-CoA epimerase / enoyl-CoA isomerase: BST95_06775.
Globoside <=> alpha-D-Galactosyl-(1->4)-beta-D-galactosyl-(1->4)-beta-D-glucosyl-(1<->1)-ceramide. alpha-D-Galactosyl-(1->4)-beta-D-galactosyl-(1->4)-beta-D-glucosyl-(1<->1)-ceramide + N-Acetyl-D-galactosamine <=> Globoside + H2O (R04184, EC 3.2.1.52). Catalysed by hexosaminidase: BST95_07990, BST95_08020.
(2S,3S)-3-Hydroxy-2-methylbutanoyl-CoA <=> 2-Methylacetoacetyl-CoA. (2S,3S)-3-Hydroxy-2-methylbutanoyl-CoA + NAD+ <=> 2-Methylacetoacetyl-CoA + NADH + H+ (R04203, EC 1.1.1.35). Catalysed by 3-hydroxyacyl-CoA dehydrogenase / enoyl-CoA hydratase / 3-hydroxybutyryl-CoA epimerase: BST95_05640, BST95_12545; 3-hydroxyacyl-CoA dehydrogenase / enoyl-CoA hydratase / 3-hydroxybutyryl-CoA epimerase / enoyl-CoA isomerase: BST95_06775.
(2S,3S)-3-Hydroxy-2-methylbutanoyl-CoA <=> 2-Methylbut-2-enoyl-CoA. (2S,3S)-3-Hydroxy-2-methylbutanoyl-CoA <=> 2-Methylbut-2-enoyl-CoA + H2O (R04204, EC 4.2.1.17). Catalysed by 3-hydroxyacyl-CoA dehydrogenase / enoyl-CoA hydratase / 3-hydroxybutyryl-CoA epimerase: BST95_05640, BST95_12545; 3-hydroxyacyl-CoA dehydrogenase / enoyl-CoA hydratase / 3-hydroxybutyryl-CoA epimerase / enoyl-CoA isomerase: BST95_06775.
2-Methylbut-2-enoyl-CoA <=> (S)-2-Methylbutanoyl-CoA. (S)-2-Methylbutanoyl-CoA + Acceptor <=> 2-Methylbut-2-enoyl-CoA + Reduced acceptor (R03172, EC 1.3.8.7). Catalysed by acyl-CoA dehydrogenase: BST95_04950, BST95_07285, BST95_14310, BST95_14440, BST95_16260.
N-Acetyl-D-galactosaminyl-(N-acetylneuraminyl)-D-galactosyl-D-glucosylceramide <=> GM3. N-Acetyl-D-galactosaminyl-(N-acetylneuraminyl)-D-galactosyl-D-glucosylceramide + H2O <=> GM3 + N-Acetyl-D-galactosamine (R04586, EC 3.2.1.52). Catalysed by hexosaminidase: BST95_07990, BST95_08020.
5-Hydroxyindoleacetaldehyde <=> 5-Hydroxyindoleacetate. 5-Hydroxyindoleacetaldehyde + NAD+ + H2O <=> 5-Hydroxyindoleacetate + H+ + NADH (R04903, EC 1.2.1.3). Catalysed by aldehyde dehydrogenase (NAD+): BST95_10025, BST95_14125.
5-Hydroxykynurenamine <=> 5-Hydroxykynurenine. 5-Hydroxykynurenamine + CO2 <=> 5-Hydroxykynurenine (R04909, EC 4.1.1.28). Catalysed by aromatic-L-amino-acid/L-tryptophan decarboxylase: BST95_15195.
Selenohomocysteine <=> L-Selenomethionine. Selenohomocysteine + 5-Methyltetrahydropteroyltri-L-glutamate <=> L-Selenomethionine + Tetrahydropteroyltri-L-glutamate (R09365, EC 2.1.1.13). Catalysed by 5-methyltetrahydrofolate--homocysteine methyltransferase: BST95_12385.
L-Selenomethionine <=> Methaneselenol. L-Selenomethionine + H2O <=> Methaneselenol + Ammonia + 2-Oxobutanoate (R04770, EC 4.4.1.11). Catalysed by methionine-gamma-lyase: BST95_10605.
L-Selenomethionine <=> Selenomethionyl-tRNA(Met). ATP + L-Selenomethionine + tRNA(Met) <=> AMP + Diphosphate + Selenomethionyl-tRNA(Met) (R04773, EC 6.1.1.10). Catalysed by methionyl-tRNA synthetase: metG (BST95_18140).
GA2 <=> Lactosylceramide. GA2 + H2O <=> Lactosylceramide + N-Acetyl-D-galactosamine (R03492, EC 3.2.1.52). Catalysed by hexosaminidase: BST95_07990, BST95_08020.
Guanosine 3'-phosphate <=> Guanosine. Guanosine 3'-phosphate + H2O <=> Guanosine + Orthophosphate (R02148, EC 3.1.3.6). Catalysed by 5'/3'-nucleotidase: BST95_05235.
trans-3-Chloroacrylic acid <=> trans-3-Chloroallyl aldehyde. trans-3-Chloroallyl aldehyde + H2O <=> trans-3-Chloroacrylic acid + 2 H+ (R05237, EC 1.2.1.3). Catalysed by aldehyde dehydrogenase (NAD+): BST95_10025, BST95_14125.
trans-3-Chloroallyl aldehyde <=> trans-3-Chloro-2-propene-1-ol. trans-3-Chloro-2-propene-1-ol + NAD+ <=> trans-3-Chloroallyl aldehyde + NADH + H+ (R05233, EC 1.1.1.1). Catalysed by S-(hydroxymethyl)glutathione dehydrogenase / alcohol dehydrogenase: BST95_14095.
trans-3-Chloro-2-propene-1-ol <=> trans-1,3-Dichloropropene. trans-1,3-Dichloropropene + H2O <=> trans-3-Chloro-2-propene-1-ol + Hydrochloric acid (R05367, EC 3.8.1.5). Catalysed by haloalkane dehalogenase: BST95_14550.
cis-3-Chloroacrylic acid <=> cis-3-Chloroallyl aldehyde. cis-3-Chloroallyl aldehyde + H2O <=> cis-3-Chloroacrylic acid + 2 H+ (R05238, EC 1.2.1.3). Catalysed by aldehyde dehydrogenase (NAD+): BST95_10025, BST95_14125.
cis-3-Chloroallyl aldehyde <=> cis-3-Chloro-2-propene-1-ol. cis-3-Chloro-2-propene-1-ol + NAD+ <=> cis-3-Chloroallyl aldehyde + NADH + H+ (R05234, EC 1.1.1.1). Catalysed by S-(hydroxymethyl)glutathione dehydrogenase / alcohol dehydrogenase: BST95_14095.
cis-3-Chloro-2-propene-1-ol <=> cis-1,3-Dichloropropene. cis-1,3-Dichloropropene + H2O <=> cis-3-Chloro-2-propene-1-ol + Hydrochloric acid (R05368, EC 3.8.1.5). Catalysed by haloalkane dehalogenase: BST95_14550.
Chloroacetic acid <=> Chloroacetaldehyde. Chloroacetaldehyde + NAD+ + H2O <=> Chloroacetic acid + NADH + H+ (R05286, EC 1.2.1.3). Catalysed by aldehyde dehydrogenase (NAD+): BST95_10025, BST95_14125.
2-Chloroethanol <=> 1,2-Dichloroethane. 1,2-Dichloroethane + H2O <=> 2-Chloroethanol + Hydrochloric acid (R05284, EC 3.8.1.5). Catalysed by haloalkane dehalogenase: BST95_14550.
L-Allothreonine <=> Glycine. L-Allothreonine <=> Glycine + Acetaldehyde (R06171, EC 4.1.2.48). Catalysed by threonine aldolase: BST95_14640.
4'-Hydroxyacetophenone <=> 4-Hydroxyphenyl acetate. 4'-Hydroxyacetophenone + NADPH + H+ + Oxygen <=> 4-Hydroxyphenyl acetate + NADP+ + H2O (R06892, EC 1.14.13.84). Catalysed by 4-hydroxyacetophenone monooxygenase: BST95_01710.
1-(1-Alkenyl)-sn-glycero-3-phosphoethanolamine <=> O-1-Alk-1-enyl-2-acyl-sn-glycero-3-phosphoethanolamine. O-1-Alk-1-enyl-2-acyl-sn-glycero-3-phosphoethanolamine + H2O <=> 1-(1-Alkenyl)-sn-glycero-3-phosphoethanolamine + Carboxylate (R07379, EC 3.1.1.4). Catalysed by phospholipase A1/A2: BST95_01390; TAG lipase / steryl ester hydrolase / phospholipase A2 / LPA acyltransferase: BST95_13390, BST95_14520, BST95_15930.
(S)-2-Aminobutanoate <=> 2-Oxobutanoate. (S)-2-Aminobutanoate + 2-Oxoglutarate <=> 2-Oxobutanoate + L-Glutamate (R10991, EC 2.6.1.42). Catalysed by branched-chain amino acid aminotransferase: BST95_04365, BST95_13365.
(S)-2-Aminobutanoate <=> gamma-L-Glutamyl-L-2-aminobutyrate. ATP + L-Glutamate + (S)-2-Aminobutanoate <=> ADP + Orthophosphate + gamma-L-Glutamyl-L-2-aminobutyrate (R10993, EC 6.3.2.2). Catalysed by glutamate---cysteine ligase: BST95_06530.
H. pylori KDO2-lipid IVA <=> Stearoyl-KDO2-lipid IVA. Octadecanoyl-[acyl-carrier protein] + H. pylori KDO2-lipid IVA <=> Stearoyl-KDO2-lipid IVA + Acyl-carrier protein (R12193, EC 2.3.1.-). Catalysed by Kdo2-lipid IVA lauroyltransferase/acyltransferase: BST95_02820, BST95_17830.
Acyl-[acyl-carrier protein] + Malonyl-[acyl-carrier protein] <=> 3-Oxoacyl-[acyl-carrier protein] + CO2 + Acyl-carrier protein (R02768, EC 2.3.1.179, 2.3.1.41). Catalysed by 3-oxoacyl-[acyl-carrier-protein] synthase I: BST95_05750; 3-oxoacyl-[acyl-carrier-protein] synthase II: BST95_12985.
1,3,4,6-Tetrachloro-1,4-cyclohexadiene + H2O <=> 2,4,5-Trichloro-2,5-cyclohexadiene-1-ol + Hydrochloric acid (R05369, EC 3.8.1.5). Catalysed by haloalkane dehalogenase: BST95_14550.
2,4,5-Trichloro-2,5-cyclohexadiene-1-ol + H2O <=> 2,5-Dichloro-2,5-cyclohexadiene-1,4-diol + Hydrochloric acid (R05370, EC 3.8.1.5). Catalysed by haloalkane dehalogenase: BST95_14550.

Other genes on the map
BST95_09600: cytochrome-c oxidase, cbb3-type subunit I [K00404; EC 7.1.1.9]
BST95_09595: cytochrome-c oxidase, cbb3-type subunit II [K00405]
BST95_09585: cytochrome-c oxidase, cbb3-type subunit III [K00406]
BST95_09590: cbb3-type cytochrome C oxidase subunit 3 [K00407]
BST95_17610: ubiquinol-cytochrome c reductase iron-sulfur subunit [K00411; EC 7.1.1.8]
BST95_17605: ubiquinol-cytochrome C reductase [K00412]
BST95_18900: acyl-CoA desaturase [K00507; EC 1.14.19.1]
BST95_12875: hypothetical protein [K01822; EC 5.3.3.1]
BST95_17215: steroid delta-isomerase [K01822; EC 5.3.3.1]
BST95_03075: F0F1 ATP synthase subunit A [K02108]
BST95_03085: F0F1 ATP synthase subunit B [K02109]
BST95_03080: F0F1 ATP synthase subunit C [K02110]
BST95_03105: F0F1 ATP synthase subunit beta [K02112; EC 7.1.2.2, 7.2.2.1]
BST95_03090: F0F1 ATP synthase subunit delta [K02113]
BST95_03110: F0F1 ATP synthase subunit epsilon [K02114]
BST95_03100: F0F1 ATP synthase subunit gamma [K02115]
BST95_02730: cytochrome c oxidase assembly protein [K02258]
BST95_02735: cytochrome c oxidase subunit I [K02274; EC 7.1.1.9]
BST95_02740: cytochrome c oxidase subunit II [K02275; EC 7.1.1.9]
BST95_02725: cytochrome c oxidase subunit 3 [K02276; EC 7.1.1.9]
BST95_08035: glucosamine-6-phosphate deaminase [K02564; EC 3.5.99.6]
BST95_02485: lipopolysaccharide heptosyltransferase I [K02841; EC 2.4.99.23]
BST95_02490: lipopolysaccharide heptosyltransferase II [K02843; EC 2.4.99.24]
BST95_04885: hypothetical protein [K02843; EC 2.4.99.24]
BST95_02480: glucosyltransferase I RfaG [K02844; EC 2.4.1.-]
BST95_02475: lipopolysaccharide core heptose(I) kinase RfaP [K02848; EC 2.7.1.235]
BST95_17540: cell division protein [K03587; EC 3.4.16.4]
BST95_01030: penicillin-binding protein 1B [K05365; EC 2.4.99.28, 3.4.16.4]
BST95_03915: peptidase [K05366; EC 2.4.99.28, 3.4.16.4]
BST95_06905: penicillin-binding protein 2 [K05515; EC 3.4.16.4]
BST95_06925: serine-type D-Ala-D-Ala carboxypeptidase [K07258; EC 3.4.16.4]
BST95_17900: adenylate cyclase [K08738]

Modules complete in this genome
Valine/isoleucine biosynthesis, pyruvate => valine / 2-oxobutanoate => isoleucine (M00019)
Serine biosynthesis, glycerate-3P => serine (M00020)
Cysteine biosynthesis, serine => cysteine (M00021)
Tryptophan biosynthesis, chorismate => tryptophan (M00023)
GABA (gamma-Aminobutyrate) shunt (M00027)
Riboflavin biosynthesis, plants and bacteria, GTP => riboflavin/FMN/FAD (M00125)
Tetrahydrofolate biosynthesis, GTP => THF (M00126)
C10-C20 isoprenoid biosynthesis, bacteria (M00364)
C10-C20 isoprenoid biosynthesis, archaea (M00365)
Ornithine biosynthesis, glutamate => ornithine (M00028)
De novo purine biosynthesis, PRPP + glutamine => IMP (M00048)
Adenine ribonucleotide biosynthesis, IMP => ADP,ATP (M00049)
Pyrimidine ribonucleotide biosynthesis, UMP => UDP/UTP,CDP/CTP (M00052)
Cytochrome c oxidase, cbb3-type (M00156)
Deoxyribonucleotide biosynthesis, ADP/GDP/CDP/UDP => dATP/dGTP/dCTP/dUTP (M00053)
beta-Oxidation, acyl-CoA synthesis (M00086)
CMP-KDO biosynthesis, ribulose-5P => CMP-KDO (M00063)
Citrate cycle, first carbon oxidation, oxaloacetate => 2-oxoglutarate (M00010)
Glycolysis, core module involving three-carbon compounds (M00002)
PRPP biosynthesis, ribose-5P => PRPP (M00005)
Glycolysis (Embden-Meyerhof pathway), glucose => pyruvate (M00001)
Pentose phosphate pathway, non-oxidative phase, fructose-6P => ribose-5P (M00007)
Proline biosynthesis, glutamate => proline (M00015)
Threonine biosynthesis, aspartate => homoserine => threonine (M00018)
Coenzyme A biosynthesis, pantothenate => CoA (M00120)
Heme biosynthesis, plants and bacteria, glutamate => heme (M00121)
Lycopene biosynthesis, geranylgeranyl-PP => lycopene (M00097)
Acylglycerol degradation (M00098)
Cytochrome c oxidase, prokaryotes (M00155)
Glycine cleavage system (M00621)
Galactose degradation, Leloir pathway, galactose => alpha-D-glucose-1P (M00632)
UDP-Gal biosynthesis, Gal => UDP-Gal (M00554)
Isoleucine biosynthesis, threonine => 2-oxobutanoate => isoleucine (M00570)
Leucine biosynthesis, 2-oxoisovalerate => 2-oxoisocaproate (M00432)
Fatty acid biosynthesis, initiation (M00082)
Fatty acid biosynthesis, elongation (M00083)
Pyruvate oxidation, pyruvate => acetyl-CoA (M00307)
beta-Oxidation (M00087)
CAM (Crassulacean acid metabolism), light (M00169)
Arginine biosynthesis, ornithine => arginine (M00844)
Siroheme biosynthesis, glutamyl-tRNA => siroheme (M00846)
dTDP-L-Rha biosynthesis, Glc-1P => dTDP-L-Rha (M00793)
Lipoic acid biosynthesis, plants and bacteria, octanoyl-ACP => dihydrolipoyl-E2/H (M00881)
Molybdenum cofactor biosynthesis, GTP => molybdenum cofactor (M00880)
Proline degradation, proline => glutamate (M00970)
UDP-GlcNAc biosynthesis, prokaryotes, Fru-6P => UDP-GlcNAc (M00909)
UDP-MurNAc biosynthesis, Fru-6P => UDP-MurNAc (M00995)
PreQ1 biosynthesis, GTP => 7-Aminomethyl-7-deazaguanine (M00988)
UDP-GlcA/GalA biosynthesis, UDP-Glc => UDP-GlcA => UDP-GalA (M00999)
UDP-Galf biosynthesis, UDP-Glc => UDP-Galf (M01004)

Related pathways
Glycolysis / Gluconeogenesis; Citrate cycle (TCA cycle); Pentose phosphate pathway; Pentose and glucuronate interconversions; Fructose and mannose metabolism; Galactose metabolism; Ascorbate and aldarate metabolism; Fatty acid biosynthesis; Fatty acid degradation; Secondary bile acid biosynthesis; Ubiquinone and other terpenoid-quinone biosynthesis; Oxidative phosphorylation; Arginine biosynthesis; Purine metabolism; Pyrimidine metabolism; Alanine, aspartate and glutamate metabolism; Glycine, serine and threonine metabolism; Monobactam biosynthesis; Cysteine and methionine metabolism; Valine, leucine and isoleucine degradation; Valine, leucine and isoleucine biosynthesis; Lysine biosynthesis; Lysine degradation; Arginine and proline metabolism; Carbapenem biosynthesis; Histidine metabolism; Tyrosine metabolism; Phenylalanine metabolism; Chlorocyclohexane and chlorobenzene degradation; Benzoate degradation; Bisphenol degradation; Tryptophan metabolism; Phenylalanine, tyrosine and tryptophan biosynthesis; Novobiocin biosynthesis; beta-Alanine metabolism; Taurine and hypotaurine metabolism; Selenocompound metabolism; Cyanoamino acid metabolism; D-Amino acid metabolism; Glutathione metabolism; Starch and sucrose metabolism; Other glycan degradation; Amino sugar and nucleotide sugar metabolism; Streptomycin biosynthesis; Polyketide sugar unit biosynthesis; Acarbose and validamycin biosynthesis; Lipopolysaccharide biosynthesis; O-Antigen nucleotide sugar biosynthesis; O-Antigen repeat unit biosynthesis; Exopolysaccharide biosynthesis; Peptidoglycan biosynthesis; Teichoic acid biosynthesis; Glycerolipid metabolism; Inositol phosphate metabolism; Glycerophospholipid metabolism; Ether lipid metabolism; Arachidonic acid metabolism; alpha-Linolenic acid metabolism; Sphingolipid metabolism; Pyruvate metabolism; Dioxin degradation; Xylene degradation; Chloroalkane and chloroalkene degradation; Naphthalene degradation; Aminobenzoate degradation; Glyoxylate and dicarboxylate metabolism; Nitrotoluene degradation; Propanoate metabolism; Butanoate metabolism; C5-Branched dibasic acid metabolism; One carbon pool by folate; Methane metabolism; Carbon fixation by Calvin cycle; Other carbon fixation pathways; Thiamine metabolism; Riboflavin metabolism; Vitamin B6 metabolism; Nicotinate and nicotinamide metabolism; Pantothenate and CoA biosynthesis; Biotin metabolism; Lipoic acid metabolism; Folate biosynthesis; Porphyrin metabolism; Terpenoid backbone biosynthesis; Limonene degradation; Carotenoid biosynthesis; Pinene, camphor and geraniol degradation; Nitrogen metabolism; Sulfur metabolism; Caprolactam degradation; Steroid degradation; Biosynthesis of unsaturated fatty acids; Biosynthesis of enediyne antibiotics
